One subsystem of 121114_Recon2betaRecon (opencobra/cobratoolbox), a genome-scale metabolic model of Homo sapiens: 24 reactions and 17 genes.

reaction | equation | compartment | EC | gene rule | PMID
RE3258 | H2O + 12(13)-EpOME <-> 12,13-hydroxyoctadec-9(Z)-enoate | cytosol | 3.3.2.9 | EPHX2 | 10933884
RE3260 | UDP-D-glucuronate + 12,13-hydroxyoctadec-9(Z)-enoate -> proton + UDP + 12-hydroxy-13-O-D-glucuronoside-octadec-9Z-enoate | cytosol | 2.4.1.17 | UGT1A1 | 10933884
RE3264 | UDP-D-glucuronate + 12,13-hydroxyoctadec-9(Z)-enoate -> proton + UDP + 12-O-D-glucuronoside-13-hydroxyoctadec-9Z-enoate | cytosol | 2.4.1.17 | UGT1A1 | 10933884
RE3258 | H2O + 12(13)-EpOME <-> 12,13-hydroxyoctadec-9(Z)-enoate | endoplasmic reticulum | 3.3.2.9 | EPHX1 | 10933884
RE3260 | UDP-D-glucuronate + 12,13-hydroxyoctadec-9(Z)-enoate -> proton + UDP + 12-hydroxy-13-O-D-glucuronoside-octadec-9Z-enoate | endoplasmic reticulum | 2.4.1.17 | (UGT1A9) or (UGT2B11) or (UGT2B17) or (UGT2B4) or (UGT2B7) or (UGT1A6) or (UGT1A4) or (UGT1A3) or (UGT1A5) or (UGT2B10) or (UGT2B15) or (UGT2B28) or (UGT1A7) or (UGT1A10) or (UGT1A1) | 10933884
RE3264 | UDP-D-glucuronate + 12,13-hydroxyoctadec-9(Z)-enoate -> proton + UDP + 12-O-D-glucuronoside-13-hydroxyoctadec-9Z-enoate | endoplasmic reticulum | 2.4.1.17 | (UGT1A9) or (UGT2B11) or (UGT2B17) or (UGT2B4) or (UGT2B7) or (UGT1A6) or (UGT1A4) or (UGT1A3) or (UGT1A5) or (UGT2B10) or (UGT2B15) or (UGT2B28) or (UGT1A7) or (UGT1A10) or (UGT1A1) | 10933884
RE3259 | H2O + 9(10)-EpOME <-> 9,10-hydroxyoctadec-12(Z)-enoate | cytosol | 3.3.2.9 | EPHX2 | 10933884
RE3261 | UDP-D-glucuronate + 9,10-hydroxyoctadec-12(Z)-enoate -> proton + UDP + 9-hydroxy-10-O-D-glucuronoside-12Z-octadecenoate | cytosol | 2.4.1.17 | UGT1A1 | 10933884
RE3265 | UDP-D-glucuronate + 9,10-hydroxyoctadec-12(Z)-enoate -> proton + UDP + 10-hydroxy-octadec-12Z-enoate-9-beta-D-glucuronide | cytosol | 2.4.1.17 | UGT1A1 | 10933884
RE3259 | H2O + 9(10)-EpOME <-> 9,10-hydroxyoctadec-12(Z)-enoate | endoplasmic reticulum | 3.3.2.9 | EPHX1 | 10933884
RE3261 | UDP-D-glucuronate + 9,10-hydroxyoctadec-12(Z)-enoate -> proton + UDP + 9-hydroxy-10-O-D-glucuronoside-12Z-octadecenoate | endoplasmic reticulum | 2.4.1.17 | (UGT1A9) or (UGT2B11) or (UGT2B17) or (UGT2B4) or (UGT2B7) or (UGT1A6) or (UGT1A4) or (UGT1A3) or (UGT1A5) or (UGT2B10) or (UGT2B15) or (UGT2B28) or (UGT1A7) or (UGT1A10) or (UGT1A1) | 10933884
RE3265 | UDP-D-glucuronate + 9,10-hydroxyoctadec-12(Z)-enoate -> proton + UDP + 10-hydroxy-octadec-12Z-enoate-9-beta-D-glucuronide | endoplasmic reticulum | 2.4.1.17 | (UGT1A9) or (UGT2B11) or (UGT2B17) or (UGT2B4) or (UGT2B7) or (UGT1A6) or (UGT1A4) or (UGT1A3) or (UGT1A5) or (UGT2B10) or (UGT2B15) or (UGT2B28) or (UGT1A7) or (UGT1A10) or (UGT1A1) | 10933884
RE3409 | O2 + linoleate -> 11-HpODE | cytosol | 1.13.11.45 | - | 11686005
RE3410 | proton + 9,10-12,13-diepoxy-octadecanoate <-> H2O + 12,13-epoxy-9-alkoxy-10E-octadecenoate | cytosol | - | - | 11408659, 11686005
RE3408 | proton + 12,13-epoxy-9-alkoxy-10E-octadecenoate <-> trans-4,5-epoxy-2(E)-decenal + octanoate radical | cytosol | - | - | 11742529
RE3411 | H2O + 13(S)-HPODE(1-) <-> 4-hydroperoxy-2-nonenal + nonanoate | cytosol | - | - | 11408659, 11686005
RE2346 | 4-hydroperoxy-2-nonenal <-> H2O + 4-oxo-2-nonenal | cytosol | - | - | 11408659, 11686005
RE3420 | 1-hydroperoxy-8-carboxyoctyl 3,4-epoxynon-(2E)-enyl ether <-> 3 proton + 4-oxo-2-nonenal + Azelaic acid | cytosol | - | - | 11408659, 11686005
RE3417 | 1-hydroperoxy-8-carboxyoctyl 3,4-epoxynon-(2E)-enyl ether <-> proton + 3,4-epoxynonanal + Azelaic acid | cytosol | - | - | 11408659, 11686005
RE3413 | 4-hydroxy-2-nonenal <-> 3,4-epoxynonanal | cytosol | - | - | 11408659, 11686005
RE3412 | O2 + 9,10-12,13-diepoxy-octadecanoate -> 1-hydroperoxy-8-carboxyoctyl 3,4-epoxynon-(2E)-enyl ether | cytosol | - | - | 11408659, 11686005
RE3414 | 13-oxy radical-octadecadienoate <-> pentyl radical + 13-oxo-9Z,11E-tridecadienoate | cytosol | - | - | 11742529
RE3415 | 13-oxy radical-octadecadienoate <-> 12,13-epoxylinoleic acid radical | cytosol | - | - | 11742529
RE3407 | O2 + L-ascorbate + 12,13-epoxylinoleic acid radical -> monodehydroascorbate(1-) + 12,13-epoxy-9-hydroperoxy-10E-octadecenoate | cytosol | - | - | 11742529

Genes: EPHX2, EPHX1, UGT1A1, UGT1A9, UGT2B11, UGT2B17, UGT2B4, UGT2B7, UGT1A6, UGT1A4, UGT1A3, UGT1A5, UGT2B10, UGT2B15, UGT2B28, UGT1A7, UGT1A10

Subsystem: Linoleate metabolism